Glycerophospholipid metabolism - Staphylococcus aureus MS4
KEGG pathway sams00564
Organism: Staphylococcus aureus MS4 (Prokaryotes > Bacteria > Bacilli > Staphylococcus)
Genes are placed on KEGG's reference pathway by orthology. The organism may not use every step.
Class: Metabolism > Lipid metabolism

Reactions:
Phosphatidate => CDP-diacylglycerol. CTP + Phosphatidate <=> Diphosphate + CDP-diacylglycerol (R01799, EC 2.7.7.41). Catalysed by phosphatidate cytidylyltransferase: NI36_06155.
sn-Glycero-3-phosphocholine => sn-Glycerol 3-phosphate + Choline. sn-Glycero-3-phosphocholine + H2O <=> Choline + sn-Glycerol 3-phosphate (R01030, EC 3.1.4.46). Catalysed by glycerophosphoryl diester phosphodiesterase: NI36_00200, NI36_01020, NI36_04540, NI36_05390, NI36_09205.
sn-Glycerol 3-phosphate <=> Glycerone phosphate. sn-Glycerol 3-phosphate + NAD+ <=> Glycerone phosphate + NADH + H+ (R00842, EC 1.1.1.94). Catalysed by glycerol-3-phosphate dehydrogenase (NAD(P)+): NI36_07285.
1-Acyl-sn-glycerol 3-phosphate => Phosphatidate. Phosphatidate + CoA <=> 1-Acyl-sn-glycerol 3-phosphate + Acyl-CoA (R02241, EC 2.3.1.51). Catalysed by 1-acyl-sn-glycerol-3-phosphate acyltransferase: NI36_09250.
Heptaprenylglycerol => Diacetylheptaprenylglycerol. Heptaprenylglycerol + 2 Acetyl-CoA <=> Diacetylheptaprenylglycerol + 2 CoA (R12701, EC 2.3.1.-). Catalysed by heptaprenylglycerol acetyltransferase: NI36_03860.
sn-Glycerol 3-phosphate <=> Glycerone phosphate. sn-Glycerol 3-phosphate + NADP+ <=> Glycerone phosphate + NADPH + H+ (R00844, EC 1.1.1.94). Catalysed by glycerol-3-phosphate dehydrogenase (NAD(P)+): NI36_07285.
sn-Glycerol 3-phosphate <=> Glycerone phosphate. sn-Glycerol 3-phosphate + FAD <=> Glycerone phosphate + FADH2 (R00848, EC 1.1.5.3). Catalysed by glycerol-3-phosphate dehydrogenase: NI36_06350.
sn-Glycerol 3-phosphate => CDP-glycerol. CTP + sn-Glycerol 3-phosphate <=> Diphosphate + CDP-glycerol (R00856, EC 2.7.7.39). Catalysed by glycerol-3-phosphate cytidylyltransferase: NI36_03210.
sn-Glycerol 3-phosphate => 1-Acyl-sn-glycerol 3-phosphate. Acyl phosphate + sn-Glycerol 3-phosphate <=> 1-Acyl-sn-glycerol 3-phosphate + Orthophosphate (R12241, EC 2.3.1.275). Catalysed by acyl phosphate:glycerol-3-phosphate acyltransferase: NI36_06670.
sn-Glycero-3-phosphoethanolamine => Ethanolamine + sn-Glycerol 3-phosphate. sn-Glycero-3-phosphoethanolamine + H2O <=> Ethanolamine + sn-Glycerol 3-phosphate (R01470, EC 3.1.4.46). Catalysed by glycerophosphoryl diester phosphodiesterase: NI36_00200, NI36_01020, NI36_04540, NI36_05390, NI36_09205.
CDP-diacylglycerol => Phosphatidylglycerophosphate. CDP-diacylglycerol + sn-Glycerol 3-phosphate <=> CMP + Phosphatidylglycerophosphate (R01801, EC 2.7.8.5). Catalysed by CDP-diacylglycerol---glycerol-3-phosphate 3-phosphatidyltransferase: NI36_06265.
Phosphatidylglycerol => Cardiolipin. 2 Phosphatidylglycerol <=> Cardiolipin + Glycerol (R07390, EC 2.7.8.-). Catalysed by cardiolipin synthase A/B: NI36_10215, NI36_06505.

Other genes on the map:
NI36_09450: lysophospholipase [K01048; EC 3.1.1.5]
